Primary bile acid biosynthesis in [Ruminococcus] sp. 2789STDY5608794 & sp. 2789STDY5834890 / Firmicutes bacterium CAG:56 (metagenomic species pangenome msp_0164)
Subsystem of Gut microbiome atlas model msp_0164, a genome-scale metabolic model of [Ruminococcus] sp. 2789STDY5608794 & sp. 2789STDY5834890 / Firmicutes bacterium CAG:56 (metagenomic species pangenome msp_0164). It holds 6 reactions.
The model file names no subsystems; reactions are grouped by the subsystem or pathway that their identifiers have in BiGG, VMH, KEGG or MetaCyc, so a group may be only a fragment of its pathway.

- H2O + Taurocholate ⇌ Taurine + Cholate in the cytosol. Taurocholate amidohydrolase (EC 3.5.1.24), no gene assigned.
- H2O + Taurochenodeoxycholate ⇌ Taurine + Chenodiol in the cytosol. chenodeoxycholoyltaurine amidohydrolase (EC 3.5.1.24, 3.5.1.74), no gene assigned.
- ATP + CoA + H+ + Chenodiol → PPi + AMP + Chenodeoxycholoyl-CoA in the cytosol. Chenodeoxycholate:CoA ligase (AMP-forming) (EC 6.2.1.7), no gene assigned.
- H2O + Glycochenodeoxycholate ⇌ Glycine + Chenodiol in the cytosol. Glycochenodeoxycholate amidohydrolase (EC 3.5.1.24), no gene assigned.
- H2O + Glycocholate ⇌ Glycine + Cholate in the cytosol. Glycocholate amidohydrolase (EC 3.5.1.24), no gene assigned.
- ATP + CoA + H+ + Cholate → PPi + AMP + Choloyl-CoA in the cytosol. Cholate:CoA ligase (AMP-forming) (EC 6.2.1.7), no gene assigned.